# Amino sugar and nucleotide sugar metabolism - Borreliella afzelii K78
KEGG pathway bafe00520
Organism: Borreliella afzelii K78 (Prokaryotes > Bacteria > Spirochaetota > Borreliella)
Derived from the reference map by orthology, which does not show that the pathway is active here.
Class: Metabolism > Glycan biosynthesis and metabolism

[UDP-Glc biosynthesis, Glc => UDP-Glc (module M00549, partly present)]
Step 1: alpha-D-Glucose => alpha-D-Glucose 6-phosphate. Reaction R01786 or R02189. No gene is listed for this step.
Step 2: alpha-D-Glucose 6-phosphate <=> D-Glucose 1-phosphate. D-Glucose 1-phosphate <=> alpha-D-Glucose 6-phosphate (R00959, EC 5.4.2.2). Catalysed by phosphoglucomutase: BAFK78_004.
Step 3: D-Glucose 1-phosphate <=> UDP-glucose. UTP + D-Glucose 1-phosphate <=> Diphosphate + UDP-glucose (R00289, EC 2.7.7.9). Catalysed by UTP--glucose-1-phosphate uridylyltransferase: galU (BAFK78_205), BAFK78_003.

[GDP-Man biosynthesis, Fru-6P => GDP-Man (module M01000, partly present)]
Step 1: D-Fructose 6-phosphate <=> D-Mannose 6-phosphate. D-Mannose 6-phosphate <=> D-Fructose 6-phosphate (R00772, EC 5.3.1.8). Catalysed by mannose-6-phosphate isomerase: manA (BAFK78_403).
Step 2: D-Mannose 6-phosphate <=> D-Mannose 1-phosphate (R01818, EC 5.4.2.8). Catalysed by phosphomannomutase: BAFK78_847.
Step 3: D-Mannose 1-phosphate <=> GDP-mannose. Reaction R00885. No gene is listed for this step.

[Further reactions]
  UDP-N-acetyl-alpha-D-glucosamine => UDP-N-acetyl-3-(1-carboxyvinyl)-D-glucosamine. Phosphoenolpyruvate + UDP-N-acetyl-alpha-D-glucosamine <=> UDP-N-acetyl-3-(1-carboxyvinyl)-D-glucosamine + Orthophosphate (R00660, EC 2.5.1.7). Catalysed by UDP-N-acetylglucosamine 1-carboxyvinyltransferase: murA (BAFK78_474).
  UDP-N-acetyl-3-(1-carboxyvinyl)-D-glucosamine => UDP-N-acetylmuramate. UDP-N-acetylmuramate + NAD+ <=> UDP-N-acetyl-3-(1-carboxyvinyl)-D-glucosamine + NADH + H+ (R03191, EC 1.3.1.98). Catalysed by UDP-N-acetylmuramate dehydrogenase: murB (BAFK78_600).
  UDP-N-acetyl-3-(1-carboxyvinyl)-D-glucosamine => UDP-N-acetylmuramate. UDP-N-acetylmuramate + NADP+ <=> UDP-N-acetyl-3-(1-carboxyvinyl)-D-glucosamine + NADPH + H+ (R03192, EC 1.3.1.98). Catalysed by UDP-N-acetylmuramate dehydrogenase: murB.
  UDP-glucuronate <=> UDP-D-galacturonate (R01385, EC 5.1.3.6). Catalysed by UDP-glucuronate 4-epimerase: BAFK78_442.
  D-Glucosamine 6-phosphate => D-Fructose 6-phosphate. D-Glucosamine 6-phosphate + H2O <=> D-Fructose 6-phosphate + Ammonia (R00765, EC 3.5.99.6). Catalysed by glucosamine-6-phosphate deaminase: nagB (BAFK78_148).
  N-Acetyl-D-mannosamine 6-phosphate <=> N-Acetyl-D-glucosamine 6-phosphate. N-Acetyl-D-glucosamine 6-phosphate <=> N-Acetyl-D-mannosamine 6-phosphate (R02087, EC 5.1.3.9). Catalysed by N-acylglucosamine-6-phosphate 2-epimerase: BAFK78_653.
  N-Acetyl-D-glucosamine 6-phosphate => D-Glucosamine 6-phosphate. N-Acetyl-D-glucosamine 6-phosphate + H2O <=> D-Glucosamine 6-phosphate + Acetate (R02059, EC 3.5.1.25). Catalysed by N-acetylglucosamine-6-phosphate deacetylase: nagA (BAFK78_147).
  N-Acetyl-D-glucosamine => N-Acetyl-D-glucosamine 6-phosphate. Protein N(pi)-phospho-L-histidine + N-Acetyl-D-glucosamine <=> Protein histidine + N-Acetyl-D-glucosamine 6-phosphate (R05199, EC 2.7.1.193). Catalysed by sugar PTS system EIIA component: crr (BAFK78_559).
  Chitobiose => N-Acetyl-D-glucosamine. Chitobiose + H2O <=> 2 N-Acetyl-D-glucosamine (R00022, EC 3.2.1.52). Catalysed by beta-N-acetylhexosaminidase: BAFK78_626, BAFK78_002.
  N-Acetylmuramate => N-Acetylmuramic acid 6-phosphate. N-Acetylmuramate + Protein N(pi)-phospho-L-histidine <=> N-Acetylmuramic acid 6-phosphate + Protein histidine (R08559, EC 2.7.1.192). Catalysed by sugar PTS system EIIA component: crr.
  alpha-D-Glucose 6-phosphate <=> beta-D-Fructose 6-phosphate (R02740, EC 5.3.1.9). Catalysed by glucose-6-phosphate isomerase: pgi (BAFK78_741).
  alpha-D-Glucose 6-phosphate <=> D-Fructose 6-phosphate (R13199, EC 5.3.1.9). Catalysed by glucose-6-phosphate isomerase: pgi.
  D-Glucose => alpha-D-Glucose 6-phosphate. Protein N(pi)-phospho-L-histidine + D-Glucose <=> Protein histidine + alpha-D-Glucose 6-phosphate (R02738, EC 2.7.1.199). Catalysed by sugar PTS system EIIA component: crr; maltose/glucose PTS system EIICB component: ptsG (BAFK78_654), BAFK78_114, BAFK78_B027.
